Fatty acid biosynthesis in Gardnerella vaginalis
Subsystem of 2702.147 (emmamglass/Gardnerella_Pangenome), a genome-scale metabolic model of Gardnerella vaginalis. It holds 36 reactions and 5 genes.
The model file names no subsystems; reactions are grouped by the subsystem or pathway that their identifiers have in BiGG, VMH, KEGG or MetaCyc, so a group may be only a fragment of its pathway.
Identifiers like gva:HMPREF0424_0812 are KEGG genes, often of other species, which seem to stand in for this genome's matching genes.

1. Acyl-Coenzyme A Ligase (rxn37337_c), EC 6.2.1.3
   Palmitate + ATP + CoA -> Palmitoyl-CoA + PPi + AMP + H+  (cytosol)
   Genes: gva:HMPREF0424_0812 or gva:HMPREF0424_0949 or gva:HMPREF0424_0860

2. 3-Oxo-Dodecanoyl-[Acyl-Carrier Protein] Reductase (rxn38489_c), EC 1.1.1.100, 2.3.1.85, 2.3.1.86
   D-3-Hydroxydodecanoyl-[acp] + NADP <-> 3-oxododecanoyl-acp + NADPH  (cytosol)
   Genes: gva:HMPREF0424_1197

3. 3-oxo-dodecanoyl-[acyl-carrier protein] synthase (rxn38487_c), EC 2.3.1.179, 2.3.1.180, 2.3.1.41
   Decanoyl-ACP + Malonyl-acyl-carrierprotein- <-> CO2 + 3-oxododecanoyl-acp + ACP  (cytosol)
   Genes: gva:HMPREF0424_1197

4. 3-oxoacyl-[acyl-carrier-protein] synthase (rxn31276_c), EC 2.3.1.179, 2.3.1.180, 2.3.1.41
   Myristoyl-ACP + Malonyl-acyl-carrierprotein- <-> 3-oxohexadecanoyl-acp + CO2 + ACP  (cytosol)
   Genes: gva:HMPREF0424_1197

5. (3R)-3-Hydroxypalmitoyl-[acyl-carrier-protein]:NADP+ oxidoreductase (rxn31257_c), EC 1.1.1.100, 2.3.1.85, 2.3.1.86
   R-3-hydroxypalmitoyl-acyl-carrierprotein- + NADP + 2 H+ <-> NADPH + 3-oxohexadecanoyl-acp  (cytosol)
   Genes: gva:HMPREF0424_1197

6. Acetoacetyl-[Acyl-Carrier Protein] Synthase (rxn37965_c), EC 2.3.1.179, 2.3.1.180, 2.3.1.41
   Acetyl-ACP + Malonyl-acyl-carrierprotein- <-> Acetoacetyl-ACP + CO2 + ACP  (cytosol)
   Genes: gva:HMPREF0424_1197

7. (3R)-3-Hydroxybutanoyl-[acyl-carrier protein]:NADP+ oxidoreductase (rxn31254_c), EC 1.1.1.100, 2.3.1.85, 2.3.1.86
   (R)-3-Hydroxybutanoyl-[acyl-carrier protein] + NADP <-> NADPH + Acetoacetyl-ACP  (cytosol)
   Genes: gva:HMPREF0424_1197

8. 3-Oxoacyl-[Acyl-Carrier-Protein] Synthase Homolog (rxn30096_c), EC 2.3.1.-, 2.3.1.179, 2.3.1.41
   hexadecanoyl-acp + H+ + Malonyl-acyl-carrierprotein- <-> 3-Oxostearoyl-[acp] + CO2 + ACP  (cytosol)
   Genes: gva:HMPREF0424_1197

9. Beta-Ketoacyl-Acp Synthetase (rxn38490_c), EC 2.3.1.179, 2.3.1.180, 2.3.1.41
   Dodecanoyl-ACP + Malonyl-acyl-carrierprotein- <-> CO2 + 3-oxotetradecanoyl-acp + ACP  (cytosol)
   Genes: gva:HMPREF0424_1197

10. 3-Oxo-Meristoyl-[Acyl-Carrier Protein] Reductase (rxn38492_c), EC 1.1.1.100, 2.3.1.85, 2.3.1.86
   HMA + NADP <-> 3-oxotetradecanoyl-acp + NADPH  (cytosol)
   Genes: gva:HMPREF0424_1197

11. FabD (rxn30156_c), EC 2.3.1.39, 2.3.1.85, 2.3.1.86
   Malonyl-CoA + H+ + ACP <-> CoA + Malonyl-acyl-carrierprotein-  (cytosol)
   Genes: gva:HMPREF0424_1197

12. 3-oxo-decanoyl-[acyl-carrier protein] synthase (rxn38486_c), EC 2.3.1.179, 2.3.1.180, 2.3.1.41
   Octanoyl-ACP + Malonyl-acyl-carrierprotein- <-> 3-oxodecanoyl-acp + CO2 + ACP  (cytosol)
   Genes: gva:HMPREF0424_1197

13. (3R)-3-Hydroxydecanoyl-[acyl-carrier-protein]:NADP+ oxidoreductase (rxn31255_c), EC 1.1.1.100, 2.3.1.85, 2.3.1.86
   (R)-3-Hydroxydecanoyl-[acyl-carrier protein] + NADP <-> NADPH + H+ + 3-oxodecanoyl-acp  (cytosol)
   Genes: gva:HMPREF0424_1197

14. 3-oxoacyl-[acyl-carrier-protein] synthase III, beta-ketoacyl-ACP synthase III / 3-ketoacyl-acyl carrier protein synthase III (KAS III) (rxn31225_c), EC 2.3.1.179, 2.3.1.180, 2.3.1.38
   Acetyl-CoA + ACP <-> CoA + Acetyl-ACP  (cytosol)
   Genes: gva:HMPREF0424_1197

15. 3-oxo-hexanoyl-[acyl-carrier protein] synthase (rxn38482_c), EC 2.3.1.179, 2.3.1.180, 2.3.1.41
   Butyryl-ACP + Malonyl-acyl-carrierprotein- <-> 3-Oxohexanoyl-[acp] + CO2 + ACP  (cytosol)
   Genes: gva:HMPREF0424_1197

16. 3-Hydroxyhexanoyl-[Acyl-Carrier Protein] Reductase (rxn38484_c), EC 1.1.1.100, 2.3.1.85, 2.3.1.86
   NADP + D-3-Hydroxyhexanoyl-[acp] <-> NADPH + 3-Oxohexanoyl-[acp]  (cytosol)
   Genes: gva:HMPREF0424_1197

17. 3-oxo-octanoyl-[acyl-carrier protein] synthase (rxn38485_c), EC 2.3.1.179, 2.3.1.180, 2.3.1.41
   H+ + Hexanoyl-ACP + Malonyl-acyl-carrierprotein- <-> CO2 + 3-oxooctanoyl-acp + ACP  (cytosol)
   Genes: gva:HMPREF0424_1197

18. (3R)-3-Hydroxyoctanoyl-[acyl-carrier-protein]:NADP+ oxidoreductase (rxn31256_c), EC 1.1.1.100, 2.3.1.85, 2.3.1.86
   (R)-3-Hydroxyoctanoyl-[acyl-carrier protein] + NADP <-> 3-oxooctanoyl-acp + NADPH + H+  (cytosol)
   Genes: gva:HMPREF0424_1197

19. 3-oxoacyl-[acyl-carrier-protein] reductase (rxn30175_c), EC 1.1.1.100
   NADPH + H+ + 3-Oxostearoyl-[acp] <-> NADP + 3-Hydroxystearoyl-[acp]  (cytosol)
   Genes: gva:HMPREF0424_1197

20. 3-Hydroxyacyl-Thioester Dehydratase (rxn30140_c), EC 4.2.1.-
   3-Hydroxystearoyl-[acp] <-> (2E)-Octadecenoyl-[acp] + H2O  (cytosol)
   Genes: gva:HMPREF0424_1197

21. Trans-Octadec-2-Enoyl-[Acyl-Carrier-Protein] Reductase (rxn25720_c), EC 1.3.1.-, 1.3.1.9
   Stearoyl-[acyl-carrier protein] + NAD <-> NADH + H+ + (2E)-Octadecenoyl-[acp]  (cytosol)
   Genes: gva:HMPREF0424_1197

22. Trans Dodec-2-Enoyl-[Acp] Reductase (rxn25749_c), EC 1.3.1.9, 2.3.1.86
   Dodecanoyl-ACP + NAD <-> (2E)-Dodecenoyl-[acp] + NADH + 2 H+  (cytosol)
   Genes: gva:HMPREF0424_1197

23. Fatty-Acid Synthase (rxn31325_c), EC 2.3.1.85, 2.3.1.86, 4.2.1.58
   D-3-Hydroxydodecanoyl-[acp] <-> H2O + (2E)-Dodecenoyl-[acp]  (cytosol)
   Genes: gva:HMPREF0424_1197

24. 2enoyl-acp reductase (c10:0) (rxn31272_c), EC 1.3.1.9, 2.3.1.86
   Decanoyl-ACP + NAD <-> (2E)-Decenoyl-[acp] + NADH + 2 H+  (cytosol)
   Genes: gva:HMPREF0424_1197

25. Fatty-Acid Synthase (rxn31324_c), EC 2.3.1.85, 2.3.1.86, 4.2.1.58
   (R)-3-Hydroxydecanoyl-[acyl-carrier protein] <-> H2O + H+ + (2E)-Decenoyl-[acp]  (cytosol)
   Genes: gva:HMPREF0424_1197

26. Fatty-Acid Synthase (rxn31323_c), EC 2.3.1.85, 2.3.1.86, 4.2.1.58
   (R)-3-Hydroxyoctanoyl-[acyl-carrier protein] <-> (2E)-Octenoyl-[acp] + H2O  (cytosol)
   Genes: gva:HMPREF0424_1197

27. Trans Oct-2-Enoyl-[Acp] Reductase (rxn25746_c), EC 1.3.1.9, 2.3.1.86
   Octanoyl-ACP + NAD <-> NADH + H+ + (2E)-Octenoyl-[acp]  (cytosol)
   Genes: gva:HMPREF0424_1197

28. Fatty-Acid Synthase (rxn31326_c), EC 2.3.1.85, 2.3.1.86, 4.2.1.59
   HMA <-> (2E)-Tetradecenoyl-[acp] + H2O  (cytosol)
   Genes: gva:HMPREF0424_1197

29. C-acyltransferase(decarboxylating, oxoacyl- and enoyl-reducing) (rxn31275_c), EC 1.3.1.9, 2.3.1.86
   NAD + Myristoyl-ACP <-> NADH + 2 H+ + (2E)-Tetradecenoyl-[acp]  (cytosol)
   Genes: gva:HMPREF0424_1197

30. 2enoyl-acp reductase (c16:0) (rxn31277_c), EC 1.3.1.9, 2.3.1.86
   NAD + hexadecanoyl-acp <-> (2E)-Hexadecenoyl-[acp] + NADH + H+  (cytosol)
   Genes: gva:HMPREF0424_1197

31. Fatty-Acid Synthase (rxn31327_c), EC 2.3.1.85, 2.3.1.86, 4.2.1.61
   2 H+ + R-3-hydroxypalmitoyl-acyl-carrierprotein- <-> H2O + (2E)-Hexadecenoyl-[acp]  (cytosol)
   Genes: gva:HMPREF0424_1197

32. Trans Hex-2-Enoyl-[Acp]-Reductase (rxn25745_c), EC 1.3.1.9, 2.3.1.86
   Hexanoyl-ACP + NAD <-> (2E)-Hexenoyl-[acp] + NADH + H+  (cytosol)
   Genes: gva:HMPREF0424_1197

33. Fatty-Acid Synthase (rxn31322_c), EC 2.3.1.85, 2.3.1.86, 4.2.1.58
   D-3-Hydroxyhexanoyl-[acp] <-> H2O + (2E)-Hexenoyl-[acp]  (cytosol)
   Genes: gva:HMPREF0424_1197

34. 2enoyl-acp reductase (c4:0) (rxn31253_c), EC 1.3.1.9, 2.3.1.86
   Butyryl-ACP + NAD <-> But-2-enoyl-[acyl-carrier protein] + NADH + 2 H+  (cytosol)
   Genes: gva:HMPREF0424_1197

35. Crotonoyl-[Acyl-Carrier-Protein] Hydratase (rxn31321_c), EC 4.2.1.58
   (R)-3-Hydroxybutanoyl-[acyl-carrier protein] <-> H2O + But-2-enoyl-[acyl-carrier protein]  (cytosol)
   Genes: gva:HMPREF0424_1197

36. ACCOACr (rxn38011_c), EC 6.4.1.2
   ATP + Acetyl-CoA + H2CO3 -> ADP + Phosphate + H+ + Malonyl-CoA  (cytosol)
   Genes: gva:HMPREF0424_1199

Genes: gva:HMPREF0424_0812, gva:HMPREF0424_0949, gva:HMPREF0424_0860, gva:HMPREF0424_1197, gva:HMPREF0424_1199